A KEGG organism pathway
Organism: Methylomonas sp. UP202 (Prokaryotes > Bacteria > other Gammaproteobacteria > Methylomonas)
Derived from the reference map by orthology, which does not show that the pathway is active here.
Only part of this genome's gene assignments is listed here.

Reaction sequence 1:
(1) Sulfate <=> Adenylyl sulfate. ATP + Sulfate <=> Diphosphate + Adenylyl sulfate (R00529, EC 2.7.7.4). Catalysed by sulfate adenylyltransferase subunit 1: cysN (QC632_22325); sulfate adenylyltransferase subunit 2: cysD (QC632_22350).
(2) Adenylyl sulfate => 3'-Phosphoadenylyl sulfate. ATP + Adenylyl sulfate <=> ADP + 3'-Phosphoadenylyl sulfate (R00509, EC 2.7.1.25). Catalysed by adenylylsulfate kinase: cysC (QC632_02825), cysC (QC632_05755).
(3) 3'-Phosphoadenylyl sulfate => Sulfite. Thioredoxin + 3'-Phosphoadenylyl sulfate <=> Thioredoxin disulfide + Sulfite + Adenosine 3',5'-bisphosphate (R02021, EC 1.8.4.8). Catalysed by phosphoadenosine phosphosulfate reductase: QC632_10175.
(4) Sulfite <=> Hydrogen sulfide. Hydrogen sulfide + 3 NADP+ + 3 H2O <=> Sulfite + 3 NADPH + 3 H+ (R00858, EC 1.8.1.2). Catalysed by sulfite reductase (NADPH) flavoprotein alpha-component: QC632_13865; sulfite reductase (NADPH) hemoprotein beta-component: QC632_22925.

Reaction sequence 2:
(1) L-Serine => O-Acetyl-L-serine. L-Serine + Acetyl-CoA <=> O-Acetyl-L-serine + CoA (R00586, EC 2.3.1.30). Catalysed by serine O-acetyltransferase: cysE (QC632_02665), QC632_10665, cysE (QC632_19255).
(2) O-Acetyl-L-serine + Hydrogen sulfide => L-Cysteine. O-Acetyl-L-serine + Hydrogen sulfide <=> L-Cysteine + Acetate (R00897, EC 2.5.1.47). Catalysed by cysteine synthase: cysK (QC632_09375), cysK (QC632_10660), cysK (QC632_14155).

Further reactions:
Thiosulfate => Sulfate. Thiosulfate + 5 H2O + 8 Ferricytochrome c <=> 2 Sulfate + 8 Ferrocytochrome c + 10 H+ (R10151). Catalysed by sulfur-oxidizing protein SoxZ: soxZ (QC632_14020).
Hydrogen sulfide => Sulfur. Hydrogen sulfide + 2 Ferricytochrome c <=> Sulfur + 2 Ferrocytochrome c + 2 H+ (R09499, EC 1.8.2.3). Catalysed by sulfide dehydrogenase [flavocytochrome c] flavoprotein chain: QC632_08685.
Hydrogen sulfide => Polysulfide. n Hydrogen sulfide + n Quinone <=> Polysulfide + n Hydroquinone (R10152, EC 1.8.5.4). Catalysed by sulfide:quinone oxidoreductase: QC632_05080.
Methanethiol => Hydrogen sulfide. Methanethiol + Oxygen + H2O <=> Hydrogen sulfide + Formaldehyde + Hydrogen peroxide (R01851, EC 1.8.3.4). Catalysed by methanethiol oxidase: QC632_21365.
Thiosulfate => Sulfite. Thiosulfate + Cyanide ion <=> Sulfite + Thiocyanate (R01931, EC 2.8.1.1). Catalysed by thiosulfate/3-mercaptopyruvate sulfurtransferase: QC632_07315; thiosulfate sulfurtransferase: QC632_04910.
L-Homoserine => O-Succinyl-L-homoserine. Succinyl-CoA + L-Homoserine <=> CoA + O-Succinyl-L-homoserine (R01777, EC 2.3.1.46). Catalysed by homoserine O-succinyltransferase/O-acetyltransferase: QC632_05180.

Other genes on the map:
QC632_09095: sulfate ABC transporter ATP-binding protein [K02045; EC 7.3.2.3]
cysT (QC632_09085): sulfate/thiosulfate transport system permease protein [K02046]
QC632_14165: sulfate ABC transporter substrate-binding protein [K23163]

This pathway is Sulfur metabolism - Methylomonas sp. UP202.
KEGG pathway meup00920
Class: Metabolism > Energy metabolism

Modules complete in this genome:
Cysteine biosynthesis, serine => cysteine (M00021)
Assimilatory sulfate reduction, sulfate => H2S (M00176)
